AGORA2 Bifidobacterium animalis subsp lactis BS 01: Citric acid cycle
Organism: Bifidobacterium animalis subsp lactis BS 01
17 reactions and 9 genes.

- Citrate ⇌ cis-Aconitate + H2O in the cytosol. aconitase (half-reaction A, Citrate hydro-lyase) (EC 4.2.1.3), encoded by FEM_RS05840 and (FEM_RS05840 or WP_004218731.1).
- cis-Aconitate + H2O ⇌ Isocitrate in the cytosol. aconitase (half-reaction B, Isocitrate hydro-lyase) (EC 4.2.1.3), encoded by FEM_RS05840 and (WP_004218731.1 or FEM_RS05840).
- Isocitrate + NADP+ → 2-Oxoglutarate + CO2 + NADPH in the cytosol. Isocitrate Dehydrogenase (NADP) (EC 1.1.1.42), encoded by 911598.3.819_7.peg.
- 2-Oxoglutarate + H+ + Thiamine diphosphate → 3-Carboxy-1-hydroxypropyl-ThPP + CO2 in the cytosol. 2-oxoglutarate dehydrogenase (EC 1.2.4.2), encoded by 911598.3.757_13.peg.
- 3-Carboxy-1-hydroxypropyl-ThPP + lipoamide ⇌ S-Succinyldihydrolipoamide + Thiamine diphosphate in the cytosol. 3-Carboxy-1-hydroxypropyl-ThPP:lipoamide (EC 1.2.4.2), encoded by 911598.3.757_13.peg.
- Citrate + CoA + H+ ⇌ Acetyl-CoA + H2O + Oxaloacetate in the cytosol. Oxaloacetate synthase, reversible (EC 2.3.3.1, 2.3.3.3, 4.1.3.7), encoded by 911598.3.590.peg.
- L-malate + NAD+ ⇌ H+ + NADH + Oxaloacetate in the cytosol. Malate Dehydrogenase (EC 1.1.1.299, 1.1.1.37), no gene assigned.
- ATP + Oxaloacetate → ADP + CO2 + Phosphoenolpyruvate in the cytosol. phosphoenolpyruvate carboxykinase (EC 4.1.1.49), no gene assigned.
- FADH2 + Ubiquinone-8 ⇌ FAD + Ubiquinol-8 in the cytosol. succinate dehyrdogenase (EC 1.3.99.1), encoded by FEM_RS05495 and FEM_RS05490.
- Fumarate + Menaquinol 8 → Menaquinone 8 + Succinate in the cytosol. fumarate reductase (EC 1.3.99.1), encoded by FEM_RS05490 or (FEM_RS05490 and FEM_RS05495).
- FAD + Succinate ⇌ FADH2 + Fumarate in the cytosol. succinate dehydrogenase (EC 1.3.5.2), encoded by unknown gene and FEM_RS05495 and FEM_RS05490.
- 2-Demethylmenaquinol 8 + Fumarate → 2-Demethylmenaquinone 8 + Succinate in the cytosol. fumarate reductase (EC 1.3.99.1), no gene assigned.
- Ubiquinone-8 + Succinate → Fumarate + Ubiquinol-8 in the cytosol. succinate dehydrogenase (irreversible) (EC 1.3.5.2), no gene assigned.
- Fumarate + Ubiquinol-8 → Ubiquinone-8 + Succinate in the cytosol. fumarate reductase (EC 1.3.99.1), no gene assigned.
- ATP + CoA + Succinate ⇌ ADP + phosphate + Succinyl-CoA in the cytosol. succinyl-CoA synthetase (ADP-forming) (EC 6.2.1.5), encoded by 911598.3.864_20.peg or 911598.3.865_21.peg.
- dihydrolipoamide + Succinyl-CoA → S-Succinyldihydrolipoamide + CoA in the cytosol. succinyl-CoA:enzyme N6-(dihydrolipoyl)lysine S-succinyltransferase, irreversible, encoded by 911598.3.757_13.peg.
- Fumarate + H2O ⇌ L-malate in the cytosol. Fumarase (EC 4.2.1.2), no gene assigned.

Genes: 911598.3.757_13.peg, FEM_RS05840, WP_004218731.1, FEM_RS05490, FEM_RS05495, 911598.3.819_7.peg, 911598.3.590.peg, 911598.3.864_20.peg, 911598.3.865_21.peg